# Cardiolipin Biosynthesis CL(14:0/16:0/20:0/i-22:0) (PW201547)

Organism: Homo sapiens
Category: Metabolic

## Summary
Cardiolipin (CL) is an important component of the inner mitochondrial membrane where it constitutes about 20% of the total lipid composition. It is essential for the optimal function of numerous enzymes that are involved in mitochondrial energy metabolism (Wikipedia). Cardiolipin biosynthesis occurs mainly in the mitochondria, but there also exists an alternative synthesis route for CDP-diacylglycerol that takes place in the endoplasmic reticulum. This second route may supplement this pathway. All membrane-localized enzymes are coloured dark green in the image. First, dihydroxyacetone phosphate (or glycerone phosphate) from glycolysis is used by the cytosolic enzyme glycerol-3-phosphate dehydrogenase [NAD(+)] to synthesize sn-glycerol 3-phosphate. Second, the mitochondrial outer membrane enzyme glycerol-3-phosphate acyltransferase esterifies an acyl-group to the sn-1 position of sn-glycerol 3-phosphate to form 1-acyl-sn-glycerol 3-phosphate (lysophosphatidic acid or LPA). Third, the enzyme 1-acyl-sn-glycerol-3-phosphate acyltransferase converts LPA into phosphatidic acid (PA or 1,2-diacyl-sn-glycerol 3-phosphate) by esterifying an acyl-group to the sn-2 position of the glycerol backbone. PA is then transferred to the inner mitochondrial membrane to continue cardiolipin synthesis. Fourth, magnesium-dependent phosphatidate cytidylyltransferase catalyzes the conversion of PA into CDP-diacylglycerol. Fifth, CDP-diacylglycerol--glycerol-3-phosphate 3-phosphatidyltransferase synthesizes phosphatidylglycerophosphate (PGP). Sixth, phosphatidylglycerophosphatase and protein-tyrosine phosphatase dephosphorylates PGP to form phosphatidylglycerol (PG). Last, cardiolipin synthase catalyzes the synthesis of cardiolipin by transferring a phosphatidyl group from a second CDP-diacylglycerol to PG. It requires a divalent metal cation cofactor.

## References
PMID 16678169, PMID 21173190, PMID 22409430, PMID 16460752